One subsystem of halo_metacycmodel_50 (Halo-GEM), a genome-scale metabolic model of an organism that the file does not name: 4 reactions and 6 genes.

- ATP + D-Glucose → ADP + D-glucose-6-phosphate + H+ in the system. glucokinase;alpha-D-glucopyranose 6-kinase;ATP:D-glucose 6-phosphotransferase;hexokinase (EC 2.7.1.1, 2.7.1.2), encoded by g3433.
- alpha-D-glucopyranose 1-phosphate ⇌ D-glucose-6-phosphate in the system. phosphoglucomutase;alpha-phosphoglucomutase (EC 5.4.2.2), encoded by g0542 or g2440.
- D-glucose-6-phosphate ⇌ beta-D-fructofuranose 6-phosphate in the system. phosphohexose isomerase;phosphoglucose isomerase;glucose-6-phosphate isomerase;Glucose-6-phosphate isomerase;glucose 6-phosphate isomerase (EC 5.3.1.9), encoded by g0457 or g3393.
- alpha-D-glucopyranose 1-phosphate + H+ + UTP ⇌ UDP-alpha-D-glucose + diphosphate in the system. UTP-glucose-1-phosphate uridylyltransferase;UTP--glucose-1-phosphate uridylyltransferase;UDP-glucose pyrophosphorylase;UTPmdashglucose-1-phosphate uridylyltransferase;UTP:glucose-1-phosphate uridylyltransferase;UDP-galactose/glucose pyrophosphorylase;UDP-D-glucose pyrophosphorylase (EC 2.7.7.64, 2.7.7.9), encoded by g0541. PMID 16829585.

Genes: g3433, g0541, g0542, g2440, g0457, g3393

Subsystem: sucrose biosynthesis II